Cardiolipin Biosynthesis CL(14:0/14:0/a-25:0/a-25:0) (SMP0199190)

Organism: Homo sapiens
Category: Metabolic

Description:
Cardiolipin (CL) is an important component of the inner mitochondrial membrane where it constitutes about 20% of the total lipid composition. It is essential for the optimal function of numerous enzymes that are involved in mitochondrial energy metabolism (Wikipedia). Cardiolipin biosynthesis occurs mainly in the mitochondria, but there also exists an alternative synthesis route for CDP-diacylglycerol that takes place in the endoplasmic reticulum. This second route may supplement this pathway. All membrane-localized enzymes are coloured dark green in the image. First, dihydroxyacetone phosphate (or glycerone phosphate) from glycolysis is used by the cytosolic enzyme glycerol-3-phosphate dehydrogenase [NAD(+)] to synthesize sn-glycerol 3-phosphate. Second, the mitochondrial outer membrane enzyme glycerol-3-phosphate acyltransferase esterifies an acyl-group to the sn-1 position of sn-glycerol 3-phosphate to form 1-acyl-sn-glycerol 3-phosphate (lysophosphatidic acid or LPA). Third, the enzyme 1-acyl-sn-glycerol-3-phosphate acyltransferase converts LPA into phosphatidic acid (PA or 1,2-diacyl-sn-glycerol 3-phosphate) by esterifying an acyl-group to the sn-2 position of the glycerol backbone. PA is then transferred to the inner mitochondrial membrane to continue cardiolipin synthesis. Fourth, magnesium-dependent phosphatidate cytidylyltransferase catalyzes the conversion of PA into CDP-diacylglycerol. Fifth, CDP-diacylglycerol--glycerol-3-phosphate 3-phosphatidyltransferase synthesizes phosphatidylglycerophosphate (PGP). Sixth, phosphatidylglycerophosphatase and protein-tyrosine phosphatase dephosphorylates PGP to form phosphatidylglycerol (PG). Last, cardiolipin synthase catalyzes the synthesis of cardiolipin by transferring a phosphatidyl group from a second CDP-diacylglycerol to PG. It requires a divalent metal cation cofactor.

Reactions among these elements:
1. Dihydroxyacetone phosphate + NADH => Glycerol 3-phosphate + NAD; enzyme: Glycerol-3-phosphate dehydrogenase [NAD(+)], cytoplasmic (GPD1)
2. CDP-DG(14:0/14:0) + Glycerol 3-phosphate => PGP(14:0/14:0) + Cytidine monophosphate; enzyme: CDP-diacylglycerol--glycerol-3-phosphate 3-phosphatidyltransferase, mitochondrial
3. Tetradecanoyl-CoA  + Glycerol 3-phosphate => Coenzyme A + LysoPA(14:0/0:0); enzyme: Glycerol-3-phosphate acyltransferase (GPAM), glycerol-3-phosphate acyltransferase
4. LysoPA(14:0/0:0) + Tetradecanoyl-CoA  => Coenzyme A + PA(14:0/14:0); enzyme: 1-Acyl-sn-glycerol-3-phosphate acyltransferase epsilon

Proteins:
Glycerol-3-phosphate dehydrogenase [NAD(+)], cytoplasmic (GPD1, P21695); 1-Acyl-sn-glycerol-3-phosphate acyltransferase epsilon (AGPAT5, Q9NUQ2); Phosphatidate cytidylyltransferase 2 (CDS2, O95674); CDP-diacylglycerol--glycerol-3-phosphate 3-phosphatidyltransferase, mitochondrial (PGS1, Q32NB8); Phosphatidylglycerophosphatase and protein-tyrosine phosphatase 1 (PTPMT1, Q8WUK0); Cardiolipin synthase (CRLS1, Q9UJA2); Glycerol-3-phosphate acyltransferase

Genes in the diagram:
GPAM

Metabolites:
CDP-DG(14:0/14:0); CDP-DG(a-25:0/a-25:0); Coenzyme A; Cytidine monophosphate; Cytidine triphosphate; Dihydroxyacetone phosphate; Glycerol 3-phosphate; Hydrogen Ion; LysoPA(14:0/0:0); NAD; NADH; PA(14:0/14:0); PG(16:0/16:0); PGP(14:0/14:0); Phosphate; Pyrophosphate; Tetradecanoyl-CoA ; Water

References:
PMID 16678169, PMID 21173190, PMID 22409430, PMID 18238778, PMID 24549054, PMID 7772607, PMID 14702039, PMID 17974005